De Novo Triacylglycerol Biosynthesis TG(16:1(9Z)/20:0/20:4(8Z,11Z,14Z,17Z)) (SMP0065650, PW066660)

Organism: Mus musculus
Category: Metabolic
Propagated by homology from PW022133

Description
A triglyceride (TG, triacylglycerol, TAG, or triacylglyceride) is an ester derived from glycerol and three fatty acids. Triglycerides are the main constituents of body fat in humans and other animals, as well as vegetable fat. They are also present in the blood to enable the bidirectional transference of adipose fat and blood glucose from the liver, and are a major component of human skin oils (Wikipedia). De novo biosynthesis of triglycerides is also known as the phosphatidic acid pathway, and it is mainly associated with the liver and adipose tissue. All membrane-localized enzymes are coloured dark green in the image. First, dihydroxyacetone phosphate (or glycerone phosphate) from glycolysis is used by the cytosolic enzyme glycerol-3-phosphate dehydrogenase [NAD(+)] to synthesize sn-glycerol 3-phosphate. Second, the mitochondrial outer membrane enzyme glycerol-3-phosphate acyltransferase esterifies an acyl-group to the sn-1 position of sn-glycerol 3-phosphate to form 1-acyl-sn-glycerol 3-phosphate (lysophosphatidic acid or LPA). The next three steps are localized to the endoplasmic reticulum membrane. The enzyme 1-acyl-sn-glycerol-3-phosphate acyltransferase converts LPA into phosphatidic acid (1,2-diacyl-sn-glycerol 3-phosphate) by esterifying an acyl-group to the sn-2 position of the glycerol backbone. Next, magnesium-dependent phosphatidate phosphatase catalyzes the conversion of phosphatidic acid into diacylglycerol. Last, the enzyme diacylglycerol O-acyltransferase synthesizes triacylglycerol from diacylglycerol and a fatty acyl-CoA.

Proteins
Diacylglycerol O-acyltransferase 1 (Dgat1, Q9Z2A7); Glycerol-3-phosphate acyltransferase 1, mitochondrial (Gpam, Q61586); Phosphatidate phosphatase LPIN1 (Lpin1, Q91ZP3); 1-acyl-sn-glycerol-3-phosphate acyltransferase beta (Agpat2, Q8K3K7); Glycerol-3-phosphate dehydrogenase [NAD(+)], cytoplasmic (Gpd1, P13707)

Metabolites
Coenzyme A; DG(16:1(9Z)/20:0/0:0); Dihydroxyacetone phosphate; Eicosanoyl-CoA; Eicosatetraenoyl-CoA; Glycerol 3-phosphate; Hydrogen Ion; LPA(16:1(9Z)/0:0); NAD; NADH; PA(16:1(9Z)/20:0); Palmitoleyl-CoA; Phosphate; TG(16:1(9Z)/20:0/20:4(8Z,11Z,14Z,17Z)); Water

Reactions
1. NADH + Dihydroxyacetone phosphate + Hydrogen Ion => NAD + Glycerol 3-phosphate; enzyme: Glycerol-3-phosphate dehydrogenase [NAD(+)], cytoplasmic (Gpd1)
2. Palmitoleyl-CoA + Glycerol 3-phosphate => Coenzyme A + LPA(16:1(9Z)/0:0); enzyme: Glycerol-3-phosphate acyltransferase 1, mitochondrial (Gpam)
3. Transport: LPA(16:1(9Z)/0:0) [Mitochondrial Outer Membrane] => LPA(16:1(9Z)/0:0) [Endoplasmic Reticulum Membrane]
4. Eicosanoyl-CoA + LPA(16:1(9Z)/0:0) => Coenzyme A + PA(16:1(9Z)/20:0); enzyme: 1-acyl-sn-glycerol-3-phosphate acyltransferase beta (Agpat2)
5. Water + PA(16:1(9Z)/20:0) => DG(16:1(9Z)/20:0/0:0) + Phosphate; enzyme: Phosphatidate phosphatase LPIN1 (Lpin1)
6. DG(16:1(9Z)/20:0/0:0) + Eicosatetraenoyl-CoA => Coenzyme A + TG(16:1(9Z)/20:0/20:4(8Z,11Z,14Z,17Z)); enzyme: Diacylglycerol O-acyltransferase 1 (Dgat1)

Linked pathways
Glycolysis via Dihydroxyacetone phosphate

References
PMID 8944226